Glycosphingolipid biosynthesis-lacto and neolacto series in Homo sapiens
Subsystem of blankName (saracardoso/Metabolic_Models), a genome-scale metabolic model of Homo sapiens. It holds 40 reactions and 25 genes.

- LacCer pool + UDP-N-acetylglucosamine → H+ + lc3Cer + UDP in the cytosol. MAR00859 (EC 2.4.1.206), encoded by B3GNT5.
- lc3Cer + UDP-galactose → H+ + lc4Cer + UDP in the cytosol. MAR00860 (EC 2.4.1.86), encoded by B3GALT2 or B3GALT1 or B3GALT5. Closed in the default model.
- GDP-L-fucose + lc4Cer → GDP + H+ + IV2Fuc-Lc4Cer in the cytosol. MAR00864 (EC 2.4.1.69), encoded by FUT1 or FUT2. Closed in the default model.
- IV2Fuc-Lc4Cer + UDP-N-acetyl-D-galactosamine → H+ + type I A glycolipid + UDP in the cytosol. MAR00867 (EC 2.4.1.40), encoded by ABO. Closed in the default model.
- GDP-L-fucose + type I A glycolipid → fucacgalfucgalacglcgalgluside heparan sulfate + GDP + H+ in the cytosol. MAR00870 (EC 2.4.1.65), encoded by FUT5 or FUT6 or FUT3. Closed in the default model.
- IV2Fuc-Lc4Cer + UDP-galactose → H+ + type I B glycolipid + UDP in the cytosol. MAR00868 (EC 2.4.1.37), encoded by ABO. Closed in the default model.
- lc4Cer + UDP-galactose → G00038 + H+ + UDP in the cytosol. MAR00865 (EC 2.4.1.87), encoded by GBGT1. Closed in the default model.
- G00038 + GDP-L-fucose → GDP + H+ + type I B glycolipid in the cytosol. MAR00866 (EC 2.4.1.69), encoded by FUT1 or FUT2. Closed in the default model.
- lc3Cer + UDP-galactose → H+ + paragloboside + UDP in the cytosol. MAR00875 (EC 2.4.1.-), encoded by B4GALT1 or B4GALT2 or B4GALT4 or B4GALT3.
- CMP-N-acetylneuraminate + paragloboside → CMP + H+ + sialyl-3-paragloboside in the cytosol. MAR00876 (EC 2.4.99.10), encoded by ST3GAL6.
- CMP-N-acetylneuraminate + sialyl-3-paragloboside → 3,8-LD1 + CMP + H+ in the cytosol. MAR00877 (EC 2.4.99.8), encoded by ST8SIA1. Closed in the default model.
- GDP-L-fucose + sialyl-3-paragloboside → GDP + H+ + IV3NeuAc,III3Fuc-nLc4Cer in the cytosol. MAR00878 (EC 2.4.1.152, 2.4.1.-), encoded by FUT9 or FUT7 or FUT4.
- GDP-L-fucose + paragloboside → GDP + H+ + IV2Fuc-nLc4Cer in the cytosol. MAR00883 (EC 2.4.1.69), encoded by FUT1 or FUT2. Closed in the default model.
- IV2Fuc-nLc4Cer + UDP-N-acetyl-D-galactosamine → H+ + type II A antigen + UDP in the cytosol. MAR00884 (EC 2.4.1.40), encoded by ABO. Closed in the default model.
- type II A antigen + UDP-galactose → G00057 + H+ + UDP in the cytosol. MAR00885 (EC 2.4.1.-), no gene assigned. Closed in the default model.
- G00057 + GDP-L-fucose → GDP + H+ + type III H glycolipid in the cytosol. MAR00886 (EC 2.4.1.69), encoded by FUT1 or FUT2. Closed in the default model.
- type III H glycolipid + UDP-N-acetyl-D-galactosamine → H+ + type III A glycolipid + UDP in the cytosol. MAR00887 (EC 2.4.1.40), encoded by ABO. Closed in the default model.
- paragloboside + UDP-N-acetylglucosamine → H+ + nLc5Cer + UDP in the cytosol. MAR00889 (EC 2.4.1.149, 2.4.1.-), encoded by B3GNT2 or B4GAT1 or B3GNT4 or B3GNT3. Closed in the default model.
- nLc5Cer + UDP-galactose → H+ + nLc6Cer + UDP in the cytosol. MAR00890 (EC 2.4.1.-), encoded by B4GALT1 or B4GALT2 or B4GALT4 or B4GALT3. Closed in the default model.
- nLc6Cer + UDP-N-acetylglucosamine → H+ + nLc7Cer + UDP in the cytosol. MAR00891 (EC 2.4.1.149, 2.4.1.-), encoded by B3GNT2 or B4GAT1 or B3GNT4 or B3GNT3. Closed in the default model.
- nLc7Cer + UDP-galactose → H+ + nLc8Cer + UDP in the cytosol. MAR00892 (EC 2.4.1.-), encoded by B3GNT3. Closed in the default model.
- GDP-L-fucose + nLc8Cer → G00084 + GDP + H+ in the cytosol. MAR00893 (EC 2.4.1.152, 2.4.1.65, 2.4.1.-), encoded by FUT5 or FUT6 or FUT3 or FUT9 or FUT4. Closed in the default model.
- G00084 + GDP-L-fucose → G00085 + GDP + H+ in the cytosol. MAR00894 (EC 2.4.1.152, 2.4.1.65, 2.4.1.-), encoded by FUT5 or FUT6 or FUT3 or FUT9 or FUT4. Closed in the default model.
- G00085 + GDP-L-fucose → G00086 + GDP + H+ in the cytosol. MAR00895 (EC 2.4.1.152, 2.4.1.65, 2.4.1.-), encoded by FUT5 or FUT6 or FUT3 or FUT9 or FUT4. Closed in the default model.
- GDP-L-fucose + nLc6Cer → GDP + H+ + VI2Fuc-nLc6 in the cytosol. MAR00898 (EC 2.4.1.69), encoded by FUT1 or FUT2. Closed in the default model.
- GDP-L-fucose + VI2Fuc-nLc6 → G00081 + GDP + H+ in the cytosol. MAR00899 (EC 2.4.1.152, 2.4.1.65, 2.4.1.-), encoded by FUT5 or FUT6 or FUT3 or FUT9 or FUT4. Closed in the default model.
- G00081 + GDP-L-fucose → G00082 + GDP + H+ in the cytosol. MAR00900 (EC 2.4.1.152, 2.4.1.65, 2.4.1.-), encoded by FUT5 or FUT6 or FUT3 or FUT9 or FUT4. Closed in the default model.
- UDP-galactose + VI2Fuc-nLc6 → G00083 + H+ + UDP in the cytosol. MAR00901 (EC 2.4.1.37), encoded by ABO. Closed in the default model.
- UDP-N-acetyl-D-galactosamine + VI2Fuc-nLc6 → G00072 + H+ + UDP in the cytosol. MAR00902 (EC 2.4.1.40), encoded by ABO. Closed in the default model.
- G00072 + UDP-galactose → G00073 + H+ + UDP in the cytosol. MAR00903 (EC 2.4.1.-), no gene assigned. Closed in the default model.
- G00073 + GDP-L-fucose → G00074 + GDP + H+ in the cytosol. MAR00904 (EC 2.4.1.69), encoded by FUT1 or FUT2. Closed in the default model.
- G00074 + UDP-N-acetyl-D-galactosamine → H+ + type IIIAb + UDP in the cytosol. MAR00905 (EC 2.4.1.40), encoded by ABO. Closed in the default model.
- nLc6Cer + UDP-N-acetylglucosamine → G00077 + H+ + UDP in the cytosol. MAR00906 (EC 2.4.1.150), encoded by GCNT2. Closed in the default model.
- G00077 + UDP-galactose → H+ + iso-nLc8Cer + UDP in the cytosol. MAR00907 (EC 2.4.1.-), no gene assigned. Closed in the default model.
- GDP-L-fucose + iso-nLc8Cer → GDP + H+ + monofucosyllactoisooctaosylceramide in the cytosol. MAR00908 (EC 2.4.1.69), encoded by FUT1 or FUT2. Closed in the default model.
- GDP-L-fucose + monofucosyllactoisooctaosylceramide → G00079 + GDP + H+ in the cytosol. MAR00909 (EC 2.4.1.69), encoded by FUT1 or FUT2. Closed in the default model.
- CMP-N-acetylneuraminate + nLc6Cer → CMP + H+ + VI3NeuAc-nLc6Cer in the cytosol. MAR00910 (EC 2.4.99.10), encoded by ST3GAL6. Closed in the default model.
- GDP-L-fucose + nLc6Cer → GDP + H+ + III3Fuc-nLc6Cer in the cytosol. MAR00911 (EC 2.4.1.152, 2.4.1.65, 2.4.1.-), encoded by FUT5 or FUT6 or FUT3 or FUT9 or FUT4. Closed in the default model.
- G00040 + GDP + H+ → GDP-L-fucose + type I B glycolipid in the cytosol. MAR00873 (EC 2.4.1.65), encoded by FUT5 or FUT6 or FUT3. Closed in the default model.
- sphingosine + UDP-galactose → H+ + psychosine + UDP in the cytosol. MAR00912 (EC 2.4.1.23), no gene assigned. Closed in the default model.

Genes: B3GNT5, B3GALT2, B3GALT1, B3GALT5, FUT1, FUT2, GBGT1, ABO, FUT5, FUT6, FUT3, B4GALT1, B4GALT2, B4GALT4, B4GALT3, ST3GAL6, ST8SIA1, FUT9, FUT7, FUT4, B3GNT2, B4GAT1, B3GNT4, B3GNT3, GCNT2